Path2Models BMID000000140384: genome-scale metabolic model of Mycobacterium africanum (strain GM041182)
Generated automatically from KEGG and MetaCyc with the SuBliMinaL Toolbox for the Path2Models project (PMID 24180668). The file also holds 1947 placeholder transport steps without genes, one for each metabolite, which are not listed.

The model has 1979 reactions, 3828 metabolites and 1566 genes. Metabolites by compartment: intracellular 1898, extracellular 1897, biomass 33.
The model assigns no subsystems; reactions are grouped by the KEGG pathway of their KEGG reaction, so a group may be only a fragment of its pathway. Arrows are two-way because the pipeline did not curate directions.

Subsystems (reactions, genes):
- Reactions with no subsystem: 892, 619
- Purine metabolism: 80, 117
- Pyrimidine metabolism: 52, 70
- Porphyrin and chlorophyll metabolism: 51, 50
- Fatty acid biosynthesis: 48, 44
- Arginine and proline metabolism: 45, 74
- Pyruvate metabolism: 42, 76
- Glycolysis / Gluconeogenesis: 39, 68
- Cysteine and methionine metabolism: 37, 48
- Carbon fixation pathways in prokaryotes: 30, 95
- Alanine, aspartate and glutamate metabolism: 30, 50
- Methane metabolism: 29, 62
- Phenylalanine, tyrosine and tryptophan biosynthesis: 29, 37
- Amino sugar and nucleotide sugar metabolism: 28, 49
- Glycine, serine and threonine metabolism: 27, 54
- Fatty acid degradation: 27, 101
- Citrate cycle (TCA cycle): 26, 52
- Aminoacyl-tRNA biosynthesis: 26, 48
- One carbon pool by folate: 25, 24
- Valine, leucine and isoleucine biosynthesis: 24, 26
- Starch and sucrose metabolism: 23, 33
- Tyrosine metabolism: 23, 21
- Nicotinate and nicotinamide metabolism: 23, 27
- Valine, leucine and isoleucine degradation: 22, 55
- Glyoxylate and dicarboxylate metabolism: 22, 56
- Glycerophospholipid metabolism: 22, 37
- Folate biosynthesis: 22, 24
- Pentose phosphate pathway: 21, 37
- Butanoate metabolism: 21, 74
- Carbon fixation in photosynthetic organisms: 20, 29
- Propanoate metabolism: 20, 52
- Pantothenate and CoA biosynthesis: 20, 37
- Terpenoid backbone biosynthesis: 19, 40
- Phenylalanine metabolism: 18, 53
- Glutathione metabolism: 16, 24
- Sulfur metabolism: 16, 26
- Lysine biosynthesis: 16, 22
- Galactose metabolism: 15, 21
- Tryptophan metabolism: 15, 54
- Benzoate degradation: 15, 50
- Nitrogen metabolism: 15, 35
- Peptidoglycan biosynthesis: 15, 19
- Fructose and mannose metabolism: 14, 25
- Biosynthesis of unsaturated fatty acids: 14, 11
- Fatty acid elongation: 14, 56
- Ubiquinone and other terpenoid-quinone biosynthesis: 14, 17
- Chlorocyclohexane and chlorobenzene degradation: 13, 8
- Histidine metabolism: 12, 24
- Thiamine metabolism: 11, 12
- Riboflavin metabolism: 11, 14
- Inositol phosphate metabolism: 10, 14
- Biotin metabolism: 10, 14
- Selenocompound metabolism: 9, 11
- Vitamin B6 metabolism: 9, 8
- Steroid degradation: 9, 17
- Aminobenzoate degradation: 8, 31
- Taurine and hypotaurine metabolism: 8, 13
- beta-Alanine metabolism: 8, 30
- Dioxin degradation: 8, 13
- Streptomycin biosynthesis: 8, 17
- Glycerolipid metabolism: 7, 10
- Geraniol degradation: 7, 23
- Chloroalkane and chloroalkene degradation: 7, 9
- alpha-Linolenic acid metabolism: 7, 30
- Lysine degradation: 6, 38
- D-Glutamine and D-glutamate metabolism: 6, 19
- Pentose and glucuronate interconversions: 5, 9
- Cyanoamino acid metabolism: 5, 11
- C5-Branched dibasic acid metabolism: 5, 15
- Xylene degradation: 5, 10
- Lipopolysaccharide biosynthesis: 5, 3
- Tropane, piperidine and pyridine alkaloid biosynthesis: 4, 6
- Styrene degradation: 4, 10
- Polyketide sugar unit biosynthesis: 4, 11
- Toluene degradation: 4, 4
- Lipoic acid metabolism: 4, 2
- Limonene and pinene degradation: 4, 23
- Glucosinolate biosynthesis: 3, 3
- Isoquinoline alkaloid biosynthesis: 3, 5
- Ether lipid metabolism: 3, 6
- Carotenoid biosynthesis: 3, 1
- Phenylpropanoid biosynthesis: 3, 1
- Retinol metabolism: 3, 5
- D-Arginine and D-ornithine metabolism: 3, 0
- Biosynthesis of type II polyketide products: 3, 0
- Synthesis and degradation of ketone bodies: 2, 12
- Steroid biosynthesis: 2, 1
- Biosynthesis of siderophore group nonribosomal peptides: 2, 4
- Novobiocin biosynthesis: 2, 5
- Caprolactam degradation: 2, 24
- Fluorobenzoate degradation: 2, 2
- D-Alanine metabolism: 2, 4
- Naphthalene degradation: 2, 3
- Nitrotoluene degradation: 2, 4
- Primary bile acid biosynthesis: 2, 3
- Monoterpenoid biosynthesis: 2, 0
- Ascorbate and aldarate metabolism: 1, 2
- Atrazine degradation: 1, 6
- Betalain biosynthesis: 1, 2
- Benzoxazinoid biosynthesis: 1, 3
- Butirosin and neomycin biosynthesis: 1, 1
- Biosynthesis of vancomycin group antibiotics: 1, 5
- Tetracycline biosynthesis: 1, 3
- Aflatoxin biosynthesis: 1, 3
- Arachidonic acid metabolism: 1, 4
- Linoleic acid metabolism: 1, 1
- Zeatin biosynthesis: 1, 1
- Caffeine metabolism: 1, 1
- Steroid hormone biosynthesis: 1, 1
- Biosynthesis of ansamycins: 1, 1
- Sesquiterpenoid and triterpenoid biosynthesis: 1, 0
- Insect hormone biosynthesis: 1, 0
- Polycyclic aromatic hydrocarbon degradation: 1, 0
- Sphingolipid metabolism: 1, 1

Biomass reaction BIOMASS_REACTION: glycine + L-tyrosine zwitterion + L-aspartate(1-) + L-lysinium(1+) + L-threonine zwitterion + L-isoleucine zwitterion + L-leucine zwitterion + L-valine zwitterion + L-argininium(1+) + L-asparagine zwitterion + glutamate(1-) + L-glutamine zwitterion + L-proline + L-histidine zwitterion + L-alanine zwitterion + L-serine + L-cysteine zwitterion + L-methionine zwitterion + L-phenylalanine + L-tryptophan zwitterion + AMP + GMP(3-) + CMP + UMP(2-) + dAMP + dGMP(2-) + dCMP(2-) + dTMP + glycogen + ATP => ADP + phosphate + biomass